One subsystem of model_Tgondii (BioSystemsUM/merlinv4_paper), a genome-scale metabolic model of Toxoplasma gondii ME49: 87 reactions and 100 genes.

1. ATP + Octanoic acid + Lipoyl-carrier protein E2 <=> [Lipoyl-carrier protein E2]-N6-octanoyl-L-lysine + AMP + Diphosphate, EC 6.3.1.20
   ATP + Octanoic acid + Lipoyl-carrier protein E2 ⇌ Diphosphate + AMP + [Lipoyl-carrier protein E2]-N6-octanoyl-L-lysine  (inside)
   Genes: TGME49_271820
   KEGG R12429

2. Octanoyl-[acp] + Lipoyl-carrier protein E2 <=> [Lipoyl-carrier protein E2]-N6-octanoyl-L-lysine + Acyl-carrier protein, EC 2.3.1.181
   Lipoyl-carrier protein E2 + Octanoyl-[acp] ⇌ Acyl-carrier protein + [Lipoyl-carrier protein E2]-N6-octanoyl-L-lysine  (inside)
   Genes: TGME49_315640 or TGME49_231440
   KEGG R12427

3. Octanoyl-[acp] + Glycine cleavage system H <=> [Glycine cleavage system H]-N6-octanoyl-L-lysine + Acyl-carrier protein, EC 2.3.1.181
   Glycine cleavage system H + Octanoyl-[acp] ⇌ Acyl-carrier protein + [Glycine cleavage system H]-N6-octanoyl-L-lysine  (inside)
   Genes: TGME49_231440 or TGME49_315640
   KEGG R12428

4. Pimeloyl-[acyl-carrier protein] + L-Alanine <=> 8-Amino-7-oxononanoate + Acyl-carrier protein + CO2, EC 2.3.1.47
   Pimeloyl-[acyl-carrier protein] + L-Alanine ⇌ Acyl-carrier protein + 8-Amino-7-oxononanoate + CO2  (inside)
   Genes: TGME49_290980 or TGME49_290970
   KEGG R10124

5. Glutaryl-[acp] methyl ester + Malonyl-[acyl-carrier protein] <=> 3-Ketopimeloyl-[acp] methyl ester + CO2 + Acyl-carrier protein, EC 2.3.1.179, 2.3.1.41
   Malonyl-[acyl-carrier protein] + Glutaryl-[acp] methyl ester ⇌ 3-Ketopimeloyl-[acp] methyl ester + Acyl-carrier protein + CO2  (inside)
   Genes: TGME49_293590
   KEGG R10119

6. Malonyl-[acp] methyl ester + Malonyl-[acyl-carrier protein] <=> 3-Ketoglutaryl-[acp] methyl ester + CO2 + Acyl-carrier protein, EC 2.3.1.179, 2.3.1.41
   Malonyl-[acp] methyl ester + Malonyl-[acyl-carrier protein] ⇌ Acyl-carrier protein + 3-Ketoglutaryl-[acp] methyl ester + CO2  (inside)
   Genes: TGME49_293590
   KEGG R10115

7. 3-Ketoglutaryl-[acp] methyl ester + NADPH + H+ <=> 3-Hydroxyglutaryl-[acp] methyl ester + NADP+, EC 1.1.1.100
   H+ + 3-Ketoglutaryl-[acp] methyl ester + NADPH ⇌ NADP+ + 3-Hydroxyglutaryl-[acp] methyl ester  (inside)
   Genes: TGME49_217740
   KEGG R10116

8. 3-Hydroxyglutaryl-[acp] methyl ester <=> Enoylglutaryl-[acp] methyl ester + H2O, EC 4.2.1.59
   3-Hydroxyglutaryl-[acp] methyl ester ⇌ H2O + Enoylglutaryl-[acp] methyl ester  (inside)
   Genes: TGME49_321570
   KEGG R10117

9. 3-Ketopimeloyl-[acp] methyl ester + NADPH + H+ <=> 3-Hydroxypimeloyl-[acp] methyl ester + NADP+, EC 1.1.1.100
   3-Ketopimeloyl-[acp] methyl ester + H+ + NADPH ⇌ NADP+ + 3-Hydroxypimeloyl-[acp] methyl ester  (inside)
   Genes: TGME49_217740
   KEGG R10120

10. 3-Hydroxypimeloyl-[acp] methyl ester <=> Enoylpimeloyl-[acp] methyl ester + H2O, EC 4.2.1.59
   3-Hydroxypimeloyl-[acp] methyl ester ⇌ H2O + Enoylpimeloyl-[acp] methyl ester  (inside)
   Genes: TGME49_321570
   KEGG R10121

11. 6-Carboxyhexanoyl-CoA + L-Alanine <=> 8-Amino-7-oxononanoate + CoA + CO2, EC 2.3.1.47
   6-Carboxyhexanoyl-CoA + L-Alanine ⇌ 8-Amino-7-oxononanoate + CO2 + CoA  (inside)
   Genes: TGME49_290980 or TGME49_290970
   KEGG R03210

12. [Glycine cleavage system H]-N6-octanoyl-L-lysine + [Fe-S] cluster scaffold protein carrying a [4Fe-4S]2+ cluster + 2 S-Adenosyl-L-methionine + 2 Reduced [2Fe-2S] ferredoxin + 8 H+ <=> Dihydrolipoylprotein + [Fe-S] cluster scaffold protein + 2 Hydrogen sulfide + 4 Fe2+ + 2 L-Methionine + 2 5'-Deoxyadenosine + 2 Oxidized [2Fe-2S] ferredoxin, EC 2.8.1.8
   2 Reduced [2Fe-2S] ferredoxin + 8 H+ + 2 S-Adenosyl-L-methionine + [Glycine cleavage system H]-N6-octanoyl-L-lysine + [Fe-S] cluster scaffold protein carrying a [4Fe-4S]2+ cluster ⇌ [Fe-S] cluster scaffold protein + 2 L-Methionine + 2 Hydrogen sulfide + Dihydrolipoylprotein + 4 Fe2+ + 2 Oxidized [2Fe-2S] ferredoxin + 2 5'-Deoxyadenosine  (inside)
   Genes: LIPA [TGME49_226400]
   KEGG R12424

13. Orthophosphate + Diphosphate + S-Adenosyl-L-methionine <=> ATP + L-Methionine + H2O, EC 2.5.1.6
   Diphosphate + S-Adenosyl-L-methionine + Orthophosphate ⇌ H2O + L-Methionine + ATP  (inside)
   Genes: TGME49_240690
   KEGG R00177

14. [Lipoyl-carrier protein E2]-N6-octanoyl-L-lysine + [Fe-S] cluster scaffold protein carrying a [4Fe-4S]2+ cluster + 2 S-Adenosyl-L-methionine + 2 Reduced [2Fe-2S] ferredoxin + 8 H+ <=> Enzyme N6-(dihydrolipoyl)lysine + [Fe-S] cluster scaffold protein + 2 Hydrogen sulfide + 4 Fe2+ + 2 L-Methionine + 2 5'-Deoxyadenosine + 2 Oxidized [2Fe-2S] ferredoxin, EC 2.8.1.8
   2 Reduced [2Fe-2S] ferredoxin + 8 H+ + 2 S-Adenosyl-L-methionine + [Lipoyl-carrier protein E2]-N6-octanoyl-L-lysine + [Fe-S] cluster scaffold protein carrying a [4Fe-4S]2+ cluster ⇌ [Fe-S] cluster scaffold protein + Enzyme N6-(dihydrolipoyl)lysine + 2 L-Methionine + 2 Hydrogen sulfide + 4 Fe2+ + 2 Oxidized [2Fe-2S] ferredoxin + 2 5'-Deoxyadenosine  (inside)
   Genes: LIPA [TGME49_226400]
   KEGG R12423

15. Protoporphyrin + Fe2+ <=> Heme + 2 H+, EC 4.99.1.1
   Protoporphyrin + Fe2+ ⇌ Heme + 2 H+  (inside)
   Genes: TGME49_258650
   KEGG R00310

16. Heme + H2O + trans,trans-Farnesyl diphosphate <=> Heme O + Diphosphate, EC 2.5.1.141
   H2O + Heme + trans,trans-Farnesyl diphosphate ⇌ Diphosphate + Heme O  (inside)
   Genes: TGME49_206310
   KEGG R07411

17. 5,10-Methylenetetrahydrofolate + NADP+ <=> 5,10-Methenyltetrahydrofolate + NADPH, EC 1.5.1.5
   NADP+ + 5,10-Methylenetetrahydrofolate ⇌ 5,10-Methenyltetrahydrofolate + NADPH  (inside)
   Genes: TGME49_257625
   KEGG R01220

18. Nicotinamide + H2O <=> Nicotinate + Ammonia, EC 3.5.1.19
   H2O + Nicotinamide ⇌ Nicotinate + Ammonia  (inside)
   Genes: TGME49_281990
   KEGG R01268

19. Nicotinate D-ribonucleotide + Diphosphate + ADP + Orthophosphate <=> Nicotinate + 5-Phospho-alpha-D-ribose 1-diphosphate + ATP + H2O + H+, EC 6.3.4.21
   Diphosphate + ADP + Orthophosphate + Nicotinate D-ribonucleotide ⇌ H2O + Nicotinate + H+ + ATP + 5-Phospho-alpha-D-ribose 1-diphosphate  (inside)
   Genes: TGME49_208530
   KEGG R01724

20. Orotidine 5'-phosphate + Diphosphate <=> Orotate + 5-Phospho-alpha-D-ribose 1-diphosphate, EC 2.4.2.10
   Diphosphate + Orotidine 5'-phosphate ⇌ Orotate + 5-Phospho-alpha-D-ribose 1-diphosphate  (inside)
   Genes: TGME49_259660
   KEGG R01870

21. L-Valine + 2-Oxoglutarate <=> 3-Methyl-2-oxobutanoic acid + L-Glutamate, EC 2.6.1.42, 2.6.1.6
   2-Oxoglutarate + L-Valine ⇌ L-Glutamate + 3-Methyl-2-oxobutanoic acid  (inside)
   Genes: TGME49_297850
   KEGG R01214

22. ATP + UTP + L-Glutamine + H2O <=> ADP + Orthophosphate + CTP + L-Glutamate, EC 6.3.4.2
   H2O + UTP + ATP + L-Glutamine ⇌ L-Glutamate + ADP + Orthophosphate + CTP  (inside)
   Genes: TGME49_299210
   KEGG R00573

23. ATP + Dihydropteroate + L-Glutamate <=> ADP + Orthophosphate + Dihydrofolate, EC 6.3.2.17, 6.3.2.12
   L-Glutamate + ATP + Dihydropteroate ⇌ ADP + Dihydrofolate + Orthophosphate  (inside)
   Genes: TGME49_271350
   KEGG R02237

24. O-Phospho-4-hydroxy-L-threonine + 2-Oxoglutarate <=> 2-Oxo-3-hydroxy-4-phosphobutanoate + L-Glutamate, EC 2.6.1.52
   O-Phospho-4-hydroxy-L-threonine + 2-Oxoglutarate ⇌ L-Glutamate + 2-Oxo-3-hydroxy-4-phosphobutanoate  (inside)
   Genes: TGME49_218780
   KEGG R05085

25. ATP + L-Glutamate + L-Cysteine <=> ADP + Orthophosphate + gamma-L-Glutamyl-L-cysteine, EC 6.3.2.2
   L-Glutamate + ATP + L-Cysteine ⇌ ADP + gamma-L-Glutamyl-L-cysteine + Orthophosphate  (inside)
   Genes: TGME49_232590 or TGME49_221360
   KEGG R00894

26. ATP + gamma-L-Glutamyl-L-cysteine + Glycine <=> ADP + Orthophosphate + Glutathione, EC 6.3.2.3
   Glycine + ATP + gamma-L-Glutamyl-L-cysteine ⇌ ADP + Orthophosphate + Glutathione  (inside)
   Genes: TGME49_226800
   KEGG R00497

27. Chorismate + L-Glutamine <=> 4-Amino-4-deoxychorismate + L-Glutamate, EC 2.6.1.85
   Chorismate + L-Glutamine ⇌ L-Glutamate + 4-Amino-4-deoxychorismate  (inside)
   Genes: TGME49_202920 or TGME49_319680
   KEGG R01716

28. tRNA(Glu) + L-Glutamate + ATP <=> L-Glutamyl-tRNA(Glu) + Diphosphate + AMP, EC 6.1.1.17, 6.1.1.24
   L-Glutamate + ATP + tRNA(Glu) ⇌ Diphosphate + L-Glutamyl-tRNA(Glu) + AMP  (inside)
   Genes: TGME49_263870 or TGME49_241870
   KEGG R05578

29. THF-polyglutamate + (n-1) H2O <=> Tetrahydrofolate + (n-1) L-Glutamate, EC 3.4.19.9
   H2O + THF-polyglutamate ⇌ L-Glutamate + Tetrahydrofolate  (inside)
   Genes: TGME49_243350
   KEGG R04242

30. ATP + Deamino-NAD+ + L-Glutamine + H2O <=> AMP + Diphosphate + NAD+ + L-Glutamate, EC 6.3.5.1
   H2O + ATP + Deamino-NAD+ + L-Glutamine ⇌ Diphosphate + L-Glutamate + AMP + NAD+  (inside)
   Genes: TGME49_269800
   KEGG R00257

31. D-Ribose 5-phosphate + D-Glyceraldehyde 3-phosphate + L-Glutamine <=> Pyridoxal phosphate + L-Glutamate + 3 H2O + Orthophosphate, EC 4.3.3.6
   D-Ribose 5-phosphate + D-Glyceraldehyde 3-phosphate + L-Glutamine ⇌ L-Glutamate + 3 H2O + Pyridoxal phosphate + Orthophosphate  (inside)
   Genes: TGME49_281490 or TGME49_237140
   KEGG R10089

32. ATP + Pyridoxal <=> ADP + Pyridoxal phosphate, EC 2.7.1.35
   ATP + Pyridoxal ⇌ ADP + Pyridoxal phosphate  (inside)
   Genes: TGME49_297080 or TGME49_214300
   KEGG R00174

33. 5,10-Methylenetetrahydrofolate + 3-Methyl-2-oxobutanoic acid + H2O <=> Tetrahydrofolate + 2-Dehydropantoate, EC 2.1.2.11
   H2O + 3-Methyl-2-oxobutanoic acid + 5,10-Methylenetetrahydrofolate ⇌ 2-Dehydropantoate + Tetrahydrofolate  (inside)
   Genes: TGME49_257050
   KEGG R01226

34. 5,10-Methylenetetrahydrofolate + Glycine + H2O <=> Tetrahydrofolate + L-Serine, EC 2.1.2.1
   Glycine + H2O + 5,10-Methylenetetrahydrofolate ⇌ L-Serine + Tetrahydrofolate  (inside)
   Genes: TGME49_234190
   KEGG R00945

35. ATP + CDP <=> ADP + CTP, EC 2.7.4.6
   ATP + CDP ⇌ ADP + CTP  (inside)
   Genes: TGME49_307603 or TGME49_295350 or TGME49_230460 or TGME49_202210 or TGME49_257740 or TGME49_269035
   KEGG R00570

36. ATP + UTP + Ammonia <=> ADP + Orthophosphate + CTP, EC 6.3.4.2
   UTP + Ammonia + ATP ⇌ ADP + Orthophosphate + CTP  (inside)
   Genes: TGME49_299210
   KEGG R00571

37. CTP + D-4'-Phosphopantothenate + L-Cysteine <=> CMP + Diphosphate + (R)-4'-Phosphopantothenoyl-L-cysteine, EC 6.3.2.5
   D-4'-Phosphopantothenate + L-Cysteine + CTP ⇌ Diphosphate + CMP + (R)-4'-Phosphopantothenoyl-L-cysteine  (inside)
   Genes: TGME49_318600
   KEGG R04231

38. (R)-4'-Phosphopantothenoyl-L-cysteine <=> Pantetheine 4'-phosphate + CO2, EC 4.1.1.36
   (R)-4'-Phosphopantothenoyl-L-cysteine ⇌ Pantetheine 4'-phosphate + CO2  (inside)
   Genes: TGME49_242880
   KEGG R03269

39. 3-Aminopropanal + NAD+ + H2O <=> beta-Alanine + NADH + H+, EC 1.2.1.19, 1.2.1.5, 1.2.1.3
   H2O + 3-Aminopropanal + NAD+ ⇌ H+ + beta-Alanine + NADH  (inside)
   Genes: TGME49_264000 or TGME49_288450
   KEGG R00904

40. ATP + (R)-Pantoate + beta-Alanine <=> AMP + Diphosphate + Pantothenate, EC 6.3.2.1
   ATP + (R)-Pantoate + beta-Alanine ⇌ Diphosphate + AMP + Pantothenate  (inside)
   Genes: TGME49_265870
   KEGG R02473

41. ATP + Pantothenate <=> ADP + D-4'-Phosphopantothenate, EC 2.7.1.33
   Pantothenate + ATP ⇌ ADP + D-4'-Phosphopantothenate  (inside)
   Genes: TGME49_235478
   KEGG R03018

42. [Enzyme]-cysteine + L-Cysteine <=> [Enzyme]-S-sulfanylcysteine + L-Alanine, EC 2.8.1.7
   L-Cysteine + [Enzyme]-cysteine ⇌ L-Alanine + [Enzyme]-S-sulfanylcysteine  (inside)
   Genes: TGME49_328400 or TGME49_216170 or TGME49_211090 or TGME49_300120
   KEGG R07460

43. Orotidine 5'-phosphate <=> UMP + CO2, EC 4.1.1.23
   Orotidine 5'-phosphate ⇌ UMP + CO2  (inside)
   Genes: TGME49_259690
   KEGG R00965

44. ATP + UMP <=> ADP + UDP, EC 2.7.4.4, 2.7.4.22, 2.7.4.14
   ATP + UMP ⇌ ADP + UDP  (inside)
   Genes: TGME49_257740 or TGME49_269035
   KEGG R00158

45. Succinyl-CoA + Glycine <=> 5-Aminolevulinate + CoA + CO2, EC 2.3.1.37
   Glycine + Succinyl-CoA ⇌ 5-Aminolevulinate + CO2 + CoA  (inside)
   Genes: TGME49_258690
   KEGG R00830

46. 2 5-Aminolevulinate <=> Porphobilinogen + 2 H2O, EC 4.2.1.24
   2 5-Aminolevulinate ⇌ 2 H2O + Porphobilinogen  (inside)
   Genes: PBGS [TGME49_253900]
   KEGG R00036

47. 4 Porphobilinogen + H2O <=> Hydroxymethylbilane + 4 Ammonia, EC 2.5.1.61
   H2O + 4 Porphobilinogen ⇌ 4 Ammonia + Hydroxymethylbilane  (inside)
   Genes: TGME49_271420
   KEGG R00084

48. Hydroxymethylbilane <=> Uroporphyrinogen III + H2O, EC 4.2.1.75
   Hydroxymethylbilane ⇌ Uroporphyrinogen III + H2O  (inside)
   Genes: TGME49_264200
   KEGG R03165

49. Uroporphyrinogen III <=> Coproporphyrinogen III + 4 CO2, EC 4.1.1.37
   Uroporphyrinogen III ⇌ 4 CO2 + Coproporphyrinogen III  (inside)
   Genes: TGME49_289940
   KEGG R03197

50. Coproporphyrinogen III + Oxygen <=> Protoporphyrinogen IX + 2 CO2 + 2 H2O, EC 1.3.3.3
   Oxygen + Coproporphyrinogen III ⇌ 2 H2O + Protoporphyrinogen IX + 2 CO2  (inside)
   Genes: TGME49_223020
   KEGG R03220

51. Protoporphyrinogen IX + 3 Oxygen <=> Protoporphyrin + 3 Hydrogen peroxide, EC 1.3.3.4
   3 Oxygen + Protoporphyrinogen IX ⇌ Protoporphyrin + 3 Hydrogen peroxide  (inside)
   Genes: TGME49_272490
   KEGG R03222

52. 2-Amino-3-oxo-4-phosphonooxybutyrate <=> 3-Amino-2-oxopropyl phosphate + CO2, EC 1.1.1.262
   2-Amino-3-oxo-4-phosphonooxybutyrate ⇌ 3-Amino-2-oxopropyl phosphate + CO2  (inside)
   KEGG R07406

53. all-trans-Polyprenyl diphosphate + 4-Hydroxybenzoate <=> 4-Hydroxy-3-polyprenylbenzoate + Diphosphate, EC 2.5.1.39
   4-Hydroxybenzoate + all-trans-Polyprenyl diphosphate ⇌ Diphosphate + 4-Hydroxy-3-polyprenylbenzoate  (inside)
   Genes: TGME49_259130
   KEGG R05000

54. ATP + Molybdopterin <=> Diphosphate + Adenylated molybdopterin, EC 2.7.7.75
   ATP + Molybdopterin ⇌ Diphosphate + Adenylated molybdopterin  (inside)
   Genes: TGME49_293480
   KEGG R09726

55. ATP + NAD+ <=> ADP + NADP+, EC 2.7.1.23
   ATP + NAD+ ⇌ ADP + NADP+  (inside)
   Genes: POLR3H [TGME49_292300] or TGME49_244700
   KEGG R00104

56. ATP + Riboflavin <=> ADP + FMN, EC 2.7.1.26
   Riboflavin + ATP ⇌ ADP + FMN  (inside)
   Genes: TGME49_216740
   KEGG R00549

57. ATP + FMN <=> Diphosphate + FAD, EC 2.7.7.2
   ATP + FMN ⇌ Diphosphate + FAD  (inside)
   Genes: TGME49_214280
   KEGG R00161

58. Carbamoyl phosphate + L-Aspartate <=> Orthophosphate + N-Carbamoyl-L-aspartate, EC 2.1.3.2
   L-Aspartate + Carbamoyl phosphate ⇌ N-Carbamoyl-L-aspartate + Orthophosphate  (inside)
   Genes: TGME49_215260
   KEGG R01397

59. (S)-Dihydroorotate + H2O <=> N-Carbamoyl-L-aspartate, EC 3.5.2.3
   (S)-Dihydroorotate + H2O ⇌ N-Carbamoyl-L-aspartate  (inside)
   Genes: TGME49_215260 or TGME49_293610
   KEGG R01993

60. S-Adenosyl-L-methionine + 3-Demethylubiquinol <=> S-Adenosyl-L-homocysteine + Ubiquinol, EC 2.1.1.64
   S-Adenosyl-L-methionine + 3-Demethylubiquinol ⇌ Ubiquinol + S-Adenosyl-L-homocysteine  (inside)
   Genes: TGME49_266850
   KEGG R12657

61. S-Adenosyl-L-methionine + 2-Methoxy-6-all-trans-polyprenyl-1,4-benzoquinol <=> S-Adenosyl-L-homocysteine + 6-Methoxy-3-methyl-2-all-trans-polyprenyl-1,4-benzoquinol, EC 2.1.1.201
   2-Methoxy-6-all-trans-polyprenyl-1,4-benzoquinol + S-Adenosyl-L-methionine ⇌ 6-Methoxy-3-methyl-2-all-trans-polyprenyl-1,4-benzoquinol + S-Adenosyl-L-homocysteine  (inside)
   Genes: TGME49_295690
   KEGG R09737

62. 2-Polyprenyl-6-hydroxyphenol + S-Adenosyl-L-methionine <=> 2-Polyprenyl-6-methoxyphenol + S-Adenosyl-L-homocysteine, EC 2.1.1.222
   2-Polyprenyl-6-hydroxyphenol + S-Adenosyl-L-methionine ⇌ 2-Polyprenyl-6-methoxyphenol + S-Adenosyl-L-homocysteine  (inside)
   Genes: TGME49_266850
   KEGG R08769

63. Thiamin monophosphate + H2O <=> Thiamine + Orthophosphate, EC 3.1.3.100, 3.1.3.1, 3.1.3.2
   H2O + Thiamin monophosphate ⇌ Thiamine + Orthophosphate  (inside)
   Genes: GAP50 [TGME49_219320] or IMC2A [TGME49_228170] or TGME49_265830 or TGME49_297650 or TGME49_228160
   KEGG R02135

64. ATP + Thiamine <=> AMP + Thiamin diphosphate, EC 2.7.6.2
   ATP + Thiamine ⇌ AMP + Thiamin diphosphate  (inside)
   Genes: TGME49_215250
   KEGG R00619

65. (2R)-3-Sulfolactate + NAD+ <=> 3-Sulfopyruvate + NADH + H+, EC 1.1.1.37, 1.1.1.337
   (2R)-3-Sulfolactate + NAD+ ⇌ H+ + NADH + 3-Sulfopyruvate  (inside)
   Genes: MDH [TGME49_318430] or LDH1 [TGME49_232350] or TGME49_295000 or LDH2 [TGME49_291040]
   KEGG R07136

66. L-Gulono-1,4-lactone + Oxygen <=> Ascorbate + Hydrogen peroxide, EC 1.1.3.8
   Oxygen + L-Gulono-1,4-lactone ⇌ Ascorbate + Hydrogen peroxide  (inside)
   Genes: TGME49_205740
   KEGG R10053

67. ATP + Nicotinate D-ribonucleotide <=> Diphosphate + Deamino-NAD+, EC 2.7.7.18, 2.7.7.1
   ATP + Nicotinate D-ribonucleotide ⇌ Diphosphate + Deamino-NAD+  (inside)
   Genes: TGME49_305840
   KEGG R03005

68. ATP + Deamino-NAD+ + Ammonia <=> AMP + Diphosphate + NAD+, EC 6.3.1.5, 6.3.5.1
   Ammonia + ATP + Deamino-NAD+ ⇌ Diphosphate + AMP + NAD+  (inside)
   Genes: TGME49_269800
   KEGG R00189

69. ATP + Pyruvate <=> ADP + Phosphoenolpyruvate, EC 2.7.1.40
   ATP + Pyruvate ⇌ Phosphoenolpyruvate + ADP  (inside)
   Genes: PYKII [TGME49_299070] or PYKI [TGME49_256760]
   KEGG R00200

70. D-Mannose 6-phosphate <=> D-Mannose 1-phosphate, EC 5.4.2.8
   D-Mannose 6-phosphate ⇌ D-Mannose 1-phosphate  (inside)
   Genes: TGME49_239710
   KEGG R01818

71. GTP + D-Mannose 1-phosphate <=> Diphosphate + GDP-mannose, EC 2.7.7.13
   GTP + D-Mannose 1-phosphate ⇌ Diphosphate + GDP-mannose  (inside)
   Genes: TGME49_257960
   KEGG R00885

72. Retinol + NAD+ <=> Retinal + NADH + H+, EC 1.1.1.105, 1.1.1.1
   NAD+ + Retinol ⇌ H+ + Retinal + NADH  (inside)
   Genes: TGME49_311780
   KEGG R02124

73. GTP + H2O <=> 7,8-Dihydroneopterin 3'-triphosphate + Formate, EC 3.5.4.16
   H2O + GTP ⇌ 7,8-Dihydroneopterin 3'-triphosphate + Formate  (inside)
   Genes: TGME49_253780
   KEGG R00424

74. 7,8-Dihydroneopterin 3'-triphosphate + 3 H2O <=> 7,8-Dihydroneopterin + 3 Orthophosphate, EC 3.1.3.1
   3 H2O + 7,8-Dihydroneopterin 3'-triphosphate ⇌ 3 Orthophosphate + 7,8-Dihydroneopterin  (inside)
   Genes: TGME49_265830
   KEGG R04620

75. 7,8-Dihydroneopterin 3'-triphosphate <=> 6-Pyruvoyltetrahydropterin + Triphosphate, EC 4.2.3.12
   7,8-Dihydroneopterin 3'-triphosphate ⇌ Triphosphate + 6-Pyruvoyltetrahydropterin  (inside)
   Genes: TGME49_305800
   KEGG R04286

76. Tetrahydrobiopterin + 2 NADP+ <=> 6-Pyruvoyltetrahydropterin + 2 NADPH + 2 H+, EC 1.1.1.153
   Tetrahydrobiopterin + 2 NADP+ ⇌ 2 H+ + 2 NADPH + 6-Pyruvoyltetrahydropterin  (inside)
   Genes: TGME49_231920
   KEGG R08208

77. ATP + Pyridoxine <=> ADP + Pyridoxine phosphate, EC 2.7.1.35
   ATP + Pyridoxine ⇌ ADP + Pyridoxine phosphate  (inside)
   Genes: TGME49_214300 or TGME49_297080
   KEGG R01909

78. 6-Hydroxymethyl-7,8-dihydropterin diphosphate + 4-Aminobenzoate <=> Diphosphate + Dihydropteroate, EC 2.5.1.15
   6-Hydroxymethyl-7,8-dihydropterin diphosphate + 4-Aminobenzoate ⇌ Diphosphate + Dihydropteroate  (inside)
   Genes: TGME49_259550
   KEGG R03067

79. 6-(Hydroxymethyl)-7,8-dihydropterin + 4-Aminobenzoate <=> Dihydropteroate + H2O, EC 2.5.1.15
   6-(Hydroxymethyl)-7,8-dihydropterin + 4-Aminobenzoate ⇌ H2O + Dihydropteroate  (inside)
   Genes: TGME49_259550
   KEGG R03066

80. ATP + UDP <=> ADP + UTP, EC 2.7.4.6
   ATP + UDP ⇌ UTP + ADP  (inside)
   Genes: TGME49_269035 or TGME49_202210 or TGME49_295350
   KEGG R00156

81. UTP + D-Glucose 1-phosphate <=> Diphosphate + UDP-glucose, EC 2.7.7.64, 2.7.7.9
   D-Glucose 1-phosphate + UTP ⇌ Diphosphate + UDP-glucose  (inside)
   Genes: TGME49_218200
   KEGG R00289

82. ATP + AMP <=> 2 ADP, EC 2.7.4.3
   AMP + ATP ⇌ 2 ADP  (inside)
   Genes: TGME49_258640 or TGME49_224900 or TGME49_233400 or TGME49_288320
   KEGG R00127

83. GTP + IMP + L-Aspartate <=> GDP + Orthophosphate + N6-(1,2-Dicarboxyethyl)-AMP, EC 6.3.4.4
   L-Aspartate + GTP + IMP ⇌ N6-(1,2-Dicarboxyethyl)-AMP + GDP + Orthophosphate  (inside)
   Genes: TGME49_279450
   KEGG R01135

84. N6-(1,2-Dicarboxyethyl)-AMP <=> Fumarate + AMP, EC 4.3.2.2
   N6-(1,2-Dicarboxyethyl)-AMP ⇌ AMP + Fumarate  (inside)
   Genes: TGME49_263190
   KEGG R01083

85. L-Aspartate + Oxygen <=> Iminoaspartate + Hydrogen peroxide, EC 1.4.3.16
   L-Aspartate + Oxygen ⇌ Iminoaspartate + Hydrogen peroxide  (inside)
   Genes: TGME49_294898
   KEGG R00481

86. 2,3-Epoxymenaquinone + Dithiothreitol <=> Menaquinone + Oxidized dithiothreitol + H2O, EC 1.17.4.4
   Dithiothreitol + 2,3-Epoxymenaquinone ⇌ H2O + Menaquinone + Oxidized dithiothreitol  (inside)
   Genes: TGME49_249760 or TGME49_203720
   KEGG R09992

87. Phylloquinone + Oxidized dithiothreitol + H2O <=> Vitamin K1 epoxide + Dithiothreitol, EC 1.17.4.4
   H2O + Phylloquinone + Oxidized dithiothreitol ⇌ Dithiothreitol + Vitamin K1 epoxide  (inside)
   Genes: TGME49_249760 or TGME49_203720
   KEGG R03511

Genes: TGME49_218200, TGME49_217740, TGME49_271820, TGME49_299210, TGME49_271350, TGME49_257625, TGME49_214280, TGME49_281990, TGME49_257960, TGME49_297850, TGME49_321570, TGME49_264000, TGME49_288450, TGME49_328400, TGME49_216170, TGME49_211090, TGME49_300120, TGME49_307603, TGME49_295350, TGME49_230460, TGME49_202210, TGME49_257740, TGME49_269035, TGME49_259690, TGME49_218780, TGME49_258690, TGME49_289940, TGME49_232590, TGME49_221360, TGME49_265830, TGME49_242880, TGME49_202920, TGME49_319680, TGME49_259130, TGME49_235478, TGME49_263870, TGME49_241870, TGME49_215250, TGME49_315640, TGME49_231440, TGME49_293480, POLR3H, TGME49_244700, TGME49_259660, TGME49_216740, TGME49_257050, TGME49_215260, TGME49_297080, TGME49_214300, TGME49_266850, TGME49_269800, TGME49_290980, TGME49_290970, GAP50, IMC2A, TGME49_297650, TGME49_228160, TGME49_293590, TGME49_240690, TGME49_249760, TGME49_203720, TGME49_263190, TGME49_206310, TGME49_295690, TGME49_293610, MDH, LDH1, TGME49_295000, LDH2, TGME49_243350, TGME49_205740, TGME49_234190, LIPA, TGME49_305840, TGME49_265870, PBGS, PYKII, PYKI, TGME49_239710, TGME49_311780, TGME49_253780, TGME49_208530, TGME49_281490, TGME49_237140, TGME49_271420, TGME49_318600, TGME49_259550, TGME49_223020, TGME49_305800, TGME49_258640, TGME49_224900, TGME49_233400, TGME49_288320, TGME49_279450, TGME49_264200, TGME49_294898, TGME49_231920, TGME49_258650, TGME49_272490, TGME49_226800

Subsystem: Biosynthesis of cofactors